One subsystem of AGORA2 Enterococcus faecalis B5035, a genome-scale metabolic model of Enterococcus faecalis B5035, version 2.01: 4 reactions and 6 genes.

1. Citrate Lyase, EC 4.1.3.6
   Citrate -> Acetate + Oxaloacetate  (cytosol)
   Genes: UE3_RS04130 or UE3_RS04125 or UE3_RS04135

2. Malate Dehydrogenase, EC 1.1.1.299, 1.1.1.37
   L-malate + NAD+ <-> H+ + NADH + Oxaloacetate  (cytosol)
   Genes: 1158632.3.244_38.peg or 1158632.3.698_38.peg

3. fumarate reductase, EC 1.3.99.1
   Fumarate + Ubiquinol-8 -> Ubiquinone-8 + Succinate  (cytosol)

4. succinate dehydrogenase, EC 1.3.5.2
   FAD + Succinate <-> FADH2 + Fumarate  (cytosol)
   Genes: UE3_RS15170

Subsystem: Citric acid cycle